Lactobacillus casei subsp. casei ATCC 393 (Tjmoutinho/Lactobacillus): Retinol metabolism
Organism: Lacticaseibacillus casei DSM 20011 = JCM 1134 = ATCC 393
4 reactions and 2 genes.
The model file names no subsystems; reactions are grouped by the subsystem or pathway that their identifiers have in BiGG, VMH, KEGG or MetaCyc, so a group may be only a fragment of its pathway.

- Palmitoyl-CoA + Retinol <-> CoA + Retinol palmitate in the cytosol. Palmitoyl-CoA:retinol O-acyltransferase (EC 2.3.1.76), encoded by 219334_._4_._peg_._903.
- Retinol + Acyl-CoA <-> CoA + H+ + Retinyl ester in the cytosol. Acyl-CoA:retinol O-acyltransferase (EC 2.3.1.76), encoded by 219334_._4_._peg_._903.
- NAD + Retinol <-> NADH + H+ + Retinal in the cytosol. Retinol:NAD+ oxidoreductase (EC 1.1.1.1, 1.1.1.105), encoded by 219334_._4_._peg_._587.
- Palmitoyl-CoA + 11-cis-Retinol <-> CoA + 11-cis-Retinyl palmitate in the cytosol. Palmitoyl-CoA:retinol O-acyltransferase (EC 2.3.1.76), encoded by 219334_._4_._peg_._903.